One subsystem of 290052.5 (emmamglass/ProbioticsAndWomensHealth), a genome-scale metabolic model of Acetivibrio ethanolgignens: 5 reactions and 4 genes.
The model file names no subsystems; reactions are grouped by the subsystem or pathway that their identifiers have in BiGG, VMH, KEGG or MetaCyc, so a group may be only a fragment of its pathway.
Gene identifiers with a prefix, such as mpz:Marpi_2116, appear to be sequence matches in KEGG and can belong to other species.

1. Chloroacetic acid halidohydrolase, EC 3.8.1.2, 3.8.1.3
   Chloroacetic acid + H2O <=> Cl- + H+ + Glycolate  (cytosol)
   Genes: mpz:Marpi_2116 or ofo:BRW83_1731 or tko:TK0058

2. LINB2-RXN, EC 3.8.1.5
   2,4,5-Trichloro-2,5-cyclohexadiene-1-ol + H2O <=> 2,5-Dichloro-2,5-cyclohexadiene-1,4-diol + H+ + Cl-  (cytosol)
   Genes: dia:Dtpsy_1592

3. 1,3,4,6-Tetrachloro-1,4-cyclohexadiene chlorohydrolase, EC 3.8.1.5
   1,3,4,6-Tetrachloro-1,4-cyclohexadiene + H2O <=> H+ + Cl- + 2,4,5-Trichloro-2,5-cyclohexadiene-1-ol  (cytosol)
   Genes: dia:Dtpsy_1592

4. beta-hexachlorocyclohexane halidohydrolase, EC 3.8.1.5
   beta-BHC + H2O <=> beta-2,3,4,5,6-Pentachlorocyclohexanol + H+ + Cl-  (cytosol)
   Genes: dia:Dtpsy_1592

5. beta-2,3,4,5,6-Pentachlorocyclohexanol halidohydrolase, EC 3.8.1.5
   H2O + beta-2,3,4,5,6-Pentachlorocyclohexanol <=> beta-2,3,5,6-Tetrachloro-1,4-cyclohexanediol + H+ + Cl-  (cytosol)
   Genes: dia:Dtpsy_1592

Genes: mpz:Marpi_2116, ofo:BRW83_1731, tko:TK0058, dia:Dtpsy_1592

Subsystem: Chlorocyclohexane and chlorobenzene degradation